Citric Acid Cycle in an organism or community that the file does not name
Subsystem of E. coli iJR904 (bioasp/meneco-pp), a genome-scale metabolic model of an organism or community that the file does not name. It holds 14 reactions.
The model file names no subsystems; reactions are grouped by the subsystem or pathway that their identifiers have in BiGG, VMH, KEGG or MetaCyc, so a group may be only a fragment of its pathway.

1. Fumarate reductase (FRD3), EC 1.3.99.1
   2-Demethylmenaquinol 8 + Fumarate → Succinate + 2-Demethylmenaquinone 8  (cytosol)

2. Succinyl-CoA synthetase (ADP-forming) (SUCOAS), EC 6.2.1.5
   ATP C10H12N5O13P3 + CoA + Succinate ⇌ ADP C10H12N5O10P2 + Succinyl-CoA + Phosphate  (cytosol)

3. Fumarase (FUM), EC 4.2.1.2
   Fumarate + H2O ⇌ mal-L  (cytosol)

4. Malate dehydrogenase (MDH), EC 1.1.1.299, 1.1.1.37
   mal-L + NAD+ ⇌ H+ + Oxaloacetate + NADH  (cytosol)

5. Citrate synthase (CS), EC 2.3.3.1, 2.3.3.16, 2.3.3.3
   Acetyl-CoA + H2O + Oxaloacetate → H+ + Citrate + CoA  (cytosol)

6. Aconitase (half-reaction A, Citrate hydro-lyase) (ACONTa), EC 4.2.1.3
   Citrate ⇌ H2O + acon-C  (cytosol)

7. Aconitase (half-reaction B, Isocitrate hydro-lyase) (ACONTb), EC 4.2.1.3
   acon-C + H2O ⇌ Isocitrate  (cytosol)

8. Isocitrate dehydrogenase (NADP) (ICDHyr), EC 1.1.1.42
   Isocitrate + NADP+ ⇌ CO2 + 2-Oxoglutarate + NADPH  (cytosol)

9. 2-Oxogluterate dehydrogenase (AKGDH), EC 1.2.1.52, 1.2.4.2, 1.8.1.4
   2-Oxoglutarate + CoA + NAD+ → CO2 + Succinyl-CoA + NADH  (cytosol)

10. Citrate lyase (CITL), EC 4.1.3.6
   Citrate → Acetate + Oxaloacetate  (cytosol)

11. Malate oxidase (MOX), EC 1.1.5.4
   mal-L + O2 ⇌ Hydrogen peroxide + Oxaloacetate  (cytosol)

12. Malate dehydrogenase (ubiquinone 8 as acceptor) (MDH2)
   mal-L + Ubiquinone-8 → Ubiquinol-8 + Oxaloacetate  (cytosol)

13. Malate dehydrogenase (menaquinone 8 as acceptor) (MDH3)
   mal-L + Menaquinone 8 → Menaquinol 8 + Oxaloacetate  (cytosol)

14. Fumarate reductase (FRD2)
   Fumarate + Menaquinol 8 → Succinate + Menaquinone 8  (cytosol)